filtered-Reactions.tbl (DriesClose/Validation-PaRMMoSaHN): type IV lipoteichoic acid biosynthesis (S. pneumoniae)
Organism: an organism or community that the file does not name
3 reactions and 1 gene.

- ATP + Choline -> H+ + ADP + Phosphocholine in the cytosol. ATP:choline phosphotransferase (EC 2.7.1.32), encoded by HFBJIN_23840. KEGG R01021; MetaNetX MNXR96702.
- CTP + Phosphocholine <-> PPi + CDPcholine in the cytosol. CTP:choline-phosphate cytidylyltransferase (EC 2.7.7.15), encoded by HFBJIN_23840. KEGG R01890; MetaNetX MNXR96686.
- CTP + 2-Trimethylaminoethylphosphonate <-> PPi + CMP-2-trimethylaminoethylphosphonate in the cytosol. CTP:choline-phosphate cytidylyltransferase (EC 2.7.7.15), encoded by HFBJIN_23840. KEGG R02590; MetaNetX MNXR107600.